fatty acid synthesis in an organism or community that the file does not name
Subsystem of Model Exported from COBRA Toolbox (emilpaulitz/PCM), a genome-scale metabolic model of an organism or community that the file does not name. It holds 42 reactions and 22 genes.

- Adenosine 5-triphosphate + [FA0705] CoA 2:0 [Acetyl coenzyme A] + Bicarbonate -> Adenosine 5-diphosphate + Orthophosphate + H+, proton + [FA0705] CoA 3:1;O2 [Malonyl-Coenzyme A] in the chloroplast. A-CoA carboxylase (EC 6.4.1.2), encoded by (AtCg00500 and ATAre_2_2G36840 and ATAre_2_5G23170 and ATAre_2_5G35480) or (AtCg00500 and ATAre_2_2G36840 and ATAre_2_5G23980 and ATAre_2_5G35480).
- NADH + H+, proton + [FA0706] 4:1(2E)-acp [But-2-enoyl-(acyl-carrier-protein)] -> NAD+ + [FA0706] 4:0-acp [Butyryl-(acyl-carrier-protein)] in the chloroplast. enoyl-(acyl carrier protein) reductase (EC 1.3.1.9), encoded by ATAre_2_2G13810.
- H+, proton + Malonyl-acyl-carrier-protein + [FA0706] 4:0-acp [Butyryl-(acyl-carrier-protein)] -> CO2, carbon dioxide + holo-[acyl-carrier-protein] + [FA0706] 6:1;O-acp [3-Oxohexanoyl-(acyl-carrier-protein)] in the chloroplast. ketoacyl-(ACP) synthase I (EC 2.3.1.41), encoded by ATAre_2_5G44930. PMID 21081696.
- [FA0705] CoA 3:1;O2 [Malonyl-Coenzyme A] + holo-[acyl-carrier-protein] <-> CoA + Malonyl-acyl-carrier-protein in the chloroplast. malonyl-CoA:[acyl-carrier-protein] S-malonyltransferase (EC 2.3.1.39, 2.3.1.85, 2.3.1.86, 2.3.1.-), encoded by ATAre_2_2G29150.
- H+, proton + Malonyl-acyl-carrier-protein + [FA0706] 6:0-acp [Hexanoyl-(acyl-carrier-protein)] -> CO2, carbon dioxide + holo-[acyl-carrier-protein] + [FA0706] 8:1;O-acp [3-Oxooctanoyl-(acyl-carrier-protein)] in the chloroplast. ketoacyl-(ACP) synthase I (EC 2.3.1.41), encoded by ATAre_2_5G44930. PMID 21081696.
- H2O, water + [FA0706] 10:0-acp [Decanoyl-(acyl-carrier-protein)] <-> H+, proton + holo-[acyl-carrier-protein] + Decanoic acid in the chloroplast. decanoyl-[acyl-carrier protein] hydrolase (EC 3.1.2.21), no gene assigned.
- NADH + H+, proton + [FA0706] 6:1(2E)-acp [trans-Hex-2-enoyl-(acyl-carrier-protein)] -> NAD+ + [FA0706] 6:0-acp [Hexanoyl-(acyl-carrier-protein)] in the chloroplast. enoyl-(acyl carrier protein) reductase (EC 1.3.1.9), encoded by ATAre_2_2G13810.
- NADH + H+, proton + [FA0706] 8:1(2E)-acp [trans-Oct-2-enoyl-(acyl-carrier-protein)] -> NAD+ + [FA0706] 8:0-acp [Octanoyl-(acyl-carrier-protein)] in the chloroplast. enoyl-(acyl carrier protein) reductase (EC 1.3.1.9), encoded by ATAre_2_2G13810.
- H+, proton + Malonyl-acyl-carrier-protein + [FA0706] 8:0-acp [Octanoyl-(acyl-carrier-protein)] -> CO2, carbon dioxide + holo-[acyl-carrier-protein] + [FA0706] 10:1;O-acp [3-Oxodecanoyl-(acyl-carrier-protein)] in the chloroplast. ketoacyl-(ACP) synthase I (EC 2.3.1.41), encoded by ATAre_2_5G44930. PMID 21081696.
- H2O, water + [FA0706] 12:0-acp [Lauroyl-(acyl-carrier-protein)] <-> H+, proton + holo-[acyl-carrier-protein] + Dodecanoic acid in the chloroplast. dodecanoyl-[acyl-carrier-protein] hydrolase (EC 3.1.2.21), encoded by At3g25110 or At4g13050.
- NADH + H+, proton + [FA0706] 10:1(2E)-acp [10:1(2E)-acp [trans-Dec-2-enoyl-(acyl-carrier-protein)]] -> NAD+ + [FA0706] 10:0-acp [Decanoyl-(acyl-carrier-protein)] in the chloroplast. enoyl-(acyl carrier protein) reductase (EC 1.3.1.9), encoded by ATAre_2_2G13810.
- H+, proton + Malonyl-acyl-carrier-protein + [FA0706] 10:0-acp [Decanoyl-(acyl-carrier-protein)] -> CO2, carbon dioxide + holo-[acyl-carrier-protein] + [FA0706] 12:1;O-acp [3-Oxododecanoyl-(acyl-carrier-protein)] in the chloroplast. ketoacyl-(ACP) synthase I (EC 2.3.1.41), encoded by ATAre_2_5G44930. PMID 21081696.
- H2O, water + [FA0706] 8:0-acp [Octanoyl-(acyl-carrier-protein)] <-> holo-[acyl-carrier-protein] + Octanoic acid in the chloroplast. octanoyl-[acyl-carrier protein] hydrolase (EC 3.1.2.21), no gene assigned.
- NADPH + H+, proton + [FA0706] 12:1;O-acp [3-Oxododecanoyl-(acyl-carrier-protein)] -> NADP+ + [FA0706] 12:0;O-acp [(R)-3-Hydroxydodecanoyl-(acyl-carrier-protein)] in the chloroplast. 3-oxoacyl-(acyl-carrier-protein) reductase (EC 1.1.1.100), encoded by ATAre_2_1G32420.
- [FA0706] 12:0;O-acp [(R)-3-Hydroxydodecanoyl-(acyl-carrier-protein)] -> H2O, water + [FA0706] 12:1(2E)-acp [trans-Dodec-2-enoyl-(acyl-carrier-protein)] in the chloroplast. 3-hydroxyacyl-(acyl-carrier-protein) dehydratase (EC 4.2.1.59), encoded by ATAre_2_2G21950 or ATAre_2_5G18430. PMID 19101548.
- H2O, water + [FA0706] 16:0-acp [Hexadecanoyl-[acyl-carrier-protein]] -> H+, proton + holo-[acyl-carrier-protein] + [FA0101] FA 16:0 in the chloroplast. acyl-ACP Thioesterase (EC 3.1.2.14), encoded by ATAre_2_1G17300 or ATAre_2_3G34020. PMID 12061798.
- NADH + H+, proton + [FA0706] 12:1(2E)-acp [trans-Dodec-2-enoyl-(acyl-carrier-protein)] -> NAD+ + [FA0706] 12:0-acp [Lauroyl-(acyl-carrier-protein)] in the chloroplast. enoyl-(acyl carrier protein) reductase (EC 1.3.1.9), encoded by ATAre_2_2G13810.
- H+, proton + Malonyl-acyl-carrier-protein + [FA0706] 12:0-acp [Lauroyl-(acyl-carrier-protein)] -> CO2, carbon dioxide + holo-[acyl-carrier-protein] + [FA0706] 14:1;O-acp [3-Oxotetradecanoyl-(acyl-carrier-protein)] in the chloroplast. ketoacyl-(ACP) synthase I (EC 2.3.1.41), encoded by ATAre_2_5G44930. PMID 21081696.
- NADPH + H+, proton + [FA0706] 14:1;O-acp [3-Oxotetradecanoyl-(acyl-carrier-protein)] -> NADP+ + [FA0706] 14:0;O-acp [(3R)-3-Hydroxytetradecanoyl-(acyl-carrier-protein)] in the chloroplast. 3-oxoacyl-(acyl-carrier-protein) reductase (EC 1.1.1.100), encoded by ATAre_2_1G32420.
- [FA0706] 14:0;O-acp [(3R)-3-Hydroxytetradecanoyl-(acyl-carrier-protein)] -> H2O, water + [FA0706] 14:1(2E)-acp [trans-Tetradec-2-enoyl-(acyl-carrier-protein)] in the chloroplast. 3-hydroxyacyl-(acyl-carrier-protein) dehydratase (EC 4.2.1.59), encoded by ATAre_2_2G21950 or ATAre_2_5G18430. PMID 19101548.
- H2O, water + [FA0706] 18:0-acp [Stearoyl-(acyl-carrier-protein)] -> H+, proton + holo-[acyl-carrier-protein] + [FA0101] FA 18:0 in the chloroplast. acyl-ACP Thioesterase (EC 3.1.2.14), encoded by ATAre_2_1G17300 or ATAre_2_3G34020. PMID 12061798.
- NADH + H+, proton + [FA0706] 14:1(2E)-acp [trans-Tetradec-2-enoyl-(acyl-carrier-protein)] -> NAD+ + [FA0706] 14:0-acp [Tetradecanoyl-(acyl-carrier-protein)] in the chloroplast. enoyl-(acyl carrier protein) reductase (EC 1.3.1.9), encoded by ATAre_2_2G13810.
- H+, proton + Malonyl-acyl-carrier-protein + [FA0706] 14:0-acp [Tetradecanoyl-(acyl-carrier-protein)] -> CO2, carbon dioxide + holo-[acyl-carrier-protein] + [FA0706] 16:1;O-acp [3-Oxohexadecanoyl-(acyl-carrier-protein)] in the chloroplast. ketoacyl-(ACP) synthase I (EC 2.3.1.41), encoded by ATAre_2_5G44930. PMID 21081696.
- NADPH + H+, proton + [FA0706] 16:1;O-acp [3-Oxohexadecanoyl-(acyl-carrier-protein)] -> NADP+ + [FA0706] 16:0;O-acp [(3R)-3-Hydroxypalmitoyl-(acyl-carrier-protein)] in the chloroplast. 3-oxoacyl-(acyl-carrier-protein) reductase (EC 1.1.1.100), encoded by ATAre_2_1G32420.
- [FA0706] 16:0;O-acp [(3R)-3-Hydroxypalmitoyl-(acyl-carrier-protein)] -> H2O, water + [FA0706] 16:1(2E)-acp [trans-Hexadec-2-enoyl-(acyl-carrier-protein)] in the chloroplast. 3-hydroxyacyl-(acyl-carrier-protein) dehydratase (EC 4.2.1.59), encoded by ATAre_2_2G21950 or ATAre_2_5G18430. PMID 19101548.
- H2O, water + [FA0706] 18:1(9Z)-acp [Oleoyl-(acyl-carrier-protein)] -> H+, proton + holo-[acyl-carrier-protein] + [FA0101] FA 18:1(9Z) in the chloroplast. acyl-ACP Thioesterase (EC 3.1.2.14), encoded by ATAre_2_1G17300 or ATAre_2_3G34020. PMID 12061798.
- NADH + H+, proton + [FA0706] 16:1(2E)-acp [trans-Hexadec-2-enoyl-(acyl-carrier-protein)] -> NAD+ + [FA0706] 16:0-acp [Hexadecanoyl-[acyl-carrier-protein]] in the chloroplast. enoyl-(acyl carrier protein) reductase (EC 1.3.1.9), encoded by ATAre_2_2G13810.
- H+, proton + Malonyl-acyl-carrier-protein + [FA0706] 16:0-acp [Hexadecanoyl-[acyl-carrier-protein]] -> CO2, carbon dioxide + holo-[acyl-carrier-protein] + [FA0706] 18:1;O-acp [3-Oxostearoyl-(acyl-carrier-protein)] in the chloroplast. ketoacyl-(ACP) synthase II (EC 2.3.1.179), no gene assigned.
- NADPH + H+, proton + [FA0706] 18:1;O-acp [3-Oxostearoyl-(acyl-carrier-protein)] -> NADP+ + [FA0706] 18:0;O-acp [(R)-3-Hydroxyoctadecanoyl-(acyl-carrier-protein)] in the chloroplast. 3-oxoacyl-(acyl-carrier-protein) reductase (EC 1.1.1.100), encoded by ATAre_2_1G32420.
- [FA0706] 18:0;O-acp [(R)-3-Hydroxyoctadecanoyl-(acyl-carrier-protein)] -> H2O, water + [FA0706] 18:1(2E)-acp [trans-Octadec-2-enoyl-(acyl-carrier-protein)] in the chloroplast. 3-hydroxyacyl-(acyl-carrier-protein) dehydratase (EC 4.2.1.59), encoded by ATAre_2_2G21950 or ATAre_2_5G18430. PMID 19101548.
- H2O, water + [FA0706] 14:0-acp [Tetradecanoyl-(acyl-carrier-protein)] -> holo-[acyl-carrier-protein] + Tetradecanoic acid in the chloroplast. tetradecanoyl-[acyl-carrier protein] hydrolase (EC 3.1.2.14), encoded by At3g25110 or At4g13050. Imported from aragem model, gpr from Uniprot
- NADH + H+, proton + [FA0706] 18:1(2E)-acp [trans-Octadec-2-enoyl-(acyl-carrier-protein)] -> NAD+ + [FA0706] 18:0-acp [Stearoyl-(acyl-carrier-protein)] in the chloroplast. enoyl-(acyl carrier protein) reductase (EC 1.3.1.9), encoded by ATAre_2_2G13810.
- O2, oxygen + 2 H+, proton + 2 Reduced ferredoxin + [FA0706] 18:0-acp [Stearoyl-(acyl-carrier-protein)] -> 2 H2O, water + 2 Oxidized ferredoxin + [FA0706] 18:1(9Z)-acp [Oleoyl-(acyl-carrier-protein)] in the chloroplast. stearoyl-(acyl-carrier-protein) 9-desaturase (EC 1.14.19.2), encoded by ATAre_2_1G42130 or ATAre_2_2G42530 or ATAre_2_3G11700 or ATAre_2_3G11710 or ATAre_2_5G23840 or ATAre_2_5G23850. PMID 17072561.
- NADPH + H+, proton + [FA0706] 4:0-acp [Acetoacetyl-(acyl-carrier-protein)] -> NADP+ + [FA0706] 4:0;3OH-acp [(3R)-3-Hydroxybutanoyl-(acyl-carrier-protein)] in the chloroplast. 3-oxoacyl-(acyl-carrier-protein) reductase (EC 1.1.1.100), encoded by ATAre_2_1G32420.
- [FA0706] 4:0;3OH-acp [(3R)-3-Hydroxybutanoyl-(acyl-carrier-protein)] -> H2O, water + [FA0706] 4:1(2E)-acp [But-2-enoyl-(acyl-carrier-protein)] in the chloroplast. 3-hydroxyacyl-(acyl-carrier-protein) dehydratase (EC 4.2.1.59), encoded by ATAre_2_2G21950 or ATAre_2_5G18430. PMID 19101548.
- NADPH + H+, proton + [FA0706] 6:1;O-acp [3-Oxohexanoyl-(acyl-carrier-protein)] -> NADP+ + [FA0706] 6:0;O-acp [(R)-3-Hydroxyhexanoyl-(acyl-carrier-protein)] in the chloroplast. 3-oxoacyl-(acyl-carrier-protein) reductase (EC 1.1.1.100), encoded by ATAre_2_1G32420.
- [FA0706] 6:0;O-acp [(R)-3-Hydroxyhexanoyl-(acyl-carrier-protein)] -> H2O, water + [FA0706] 6:1(2E)-acp [trans-Hex-2-enoyl-(acyl-carrier-protein)] in the chloroplast. 3-hydroxyacyl-(acyl-carrier-protein) dehydratase (EC 4.2.1.59), encoded by ATAre_2_2G21950 or ATAre_2_5G18430. PMID 19101548.
- NADPH + H+, proton + [FA0706] 8:1;O-acp [3-Oxooctanoyl-(acyl-carrier-protein)] -> NADP+ + [FA0706] 8:1;O-acp [(3R)-3-Hydroxyoctanoyl-(acyl-carrier-protein)] in the chloroplast. 3-oxoacyl-(acyl-carrier-protein) reductase (EC 1.1.1.100), encoded by ATAre_2_1G32420.
- [FA0706] 8:1;O-acp [(3R)-3-Hydroxyoctanoyl-(acyl-carrier-protein)] -> H2O, water + [FA0706] 8:1(2E)-acp [trans-Oct-2-enoyl-(acyl-carrier-protein)] in the chloroplast. 3-hydroxyacyl-(acyl-carrier-protein) dehydratase (EC 4.2.1.59), encoded by ATAre_2_2G21950 or ATAre_2_5G18430. PMID 19101548.
- NADPH + H+, proton + [FA0706] 10:1;O-acp [3-Oxodecanoyl-(acyl-carrier-protein)] -> NADP+ + [FA0706] 10:0;O-acp [(R)-3-Hydroxydecanoyl-(acyl-carrier-protein)] in the chloroplast. 3-oxoacyl-(acyl-carrier-protein) reductase (EC 1.1.1.100), encoded by ATAre_2_1G32420.
- [FA0706] 10:0;O-acp [(R)-3-Hydroxydecanoyl-(acyl-carrier-protein)] -> H2O, water + [FA0706] 10:1(2E)-acp [10:1(2E)-acp [trans-Dec-2-enoyl-(acyl-carrier-protein)]] in the chloroplast. 3-hydroxyacyl-(acyl-carrier-protein) dehydratase (EC 4.2.1.59), encoded by ATAre_2_2G21950 or ATAre_2_5G18430. PMID 19101548.
- [FA0705] CoA 2:0 [Acetyl coenzyme A] + H+, proton + Malonyl-acyl-carrier-protein -> CoA + CO2, carbon dioxide + [FA0706] 4:0-acp [Acetoacetyl-(acyl-carrier-protein)] in the chloroplast. ketoacyl-(ACP) synthase III (EC 2.3.1.180), encoded by ATAre_2_1G55090. PMID 20547590.